Cardiolipin Biosynthesis CL(i-14:0/16:0/20:0/24:0) (PW237474)

Organism: Homo sapiens
Category: Metabolic

Description
Cardiolipin (CL) is an important component of the inner mitochondrial membrane where it constitutes about 20% of the total lipid composition. It is essential for the optimal function of numerous enzymes that are involved in mitochondrial energy metabolism (Wikipedia). Cardiolipin biosynthesis occurs mainly in the mitochondria, but there also exists an alternative synthesis route for CDP-diacylglycerol that takes place in the endoplasmic reticulum. This second route may supplement this pathway. All membrane-localized enzymes are coloured dark green in the image. First, dihydroxyacetone phosphate (or glycerone phosphate) from glycolysis is used by the cytosolic enzyme glycerol-3-phosphate dehydrogenase [NAD(+)] to synthesize sn-glycerol 3-phosphate. Second, the mitochondrial outer membrane enzyme glycerol-3-phosphate acyltransferase esterifies an acyl-group to the sn-1 position of sn-glycerol 3-phosphate to form 1-acyl-sn-glycerol 3-phosphate (lysophosphatidic acid or LPA). Third, the enzyme 1-acyl-sn-glycerol-3-phosphate acyltransferase converts LPA into phosphatidic acid (PA or 1,2-diacyl-sn-glycerol 3-phosphate) by esterifying an acyl-group to the sn-2 position of the glycerol backbone. PA is then transferred to the inner mitochondrial membrane to continue cardiolipin synthesis. Fourth, magnesium-dependent phosphatidate cytidylyltransferase catalyzes the conversion of PA into CDP-diacylglycerol. Fifth, CDP-diacylglycerol--glycerol-3-phosphate 3-phosphatidyltransferase synthesizes phosphatidylglycerophosphate (PGP). Sixth, phosphatidylglycerophosphatase and protein-tyrosine phosphatase dephosphorylates PGP to form phosphatidylglycerol (PG). Last, cardiolipin synthase catalyzes the synthesis of cardiolipin by transferring a phosphatidyl group from a second CDP-diacylglycerol to PG. It requires a divalent metal cation cofactor.

Proteins
Glycerol-3-phosphate dehydrogenase [NAD(+)], cytoplasmic (GPD1, P21695); 1-Acyl-sn-glycerol-3-phosphate acyltransferase epsilon (AGPAT5, Q9NUQ2); Phosphatidate cytidylyltransferase 2 (CDS2, O95674); CDP-diacylglycerol--glycerol-3-phosphate 3-phosphatidyltransferase, mitochondrial (PGS1, Q32NB8); Phosphatidylglycerophosphatase and protein-tyrosine phosphatase 1 (PTPMT1, Q8WUK0); Cardiolipin synthase (CRLS1, Q9UJA2); Glycerol-3-phosphate acyltransferase

Genes in the diagram
GPAM

Metabolites
CDP-DG(20:0/24:0); Coenzyme A; Cytidine monophosphate; Cytidine triphosphate; Dihydroxyacetone phosphate; Glycerol 3-phosphate; Hydrogen Ion; Isotetradecanoyl-CoA; LysoPA(i-14:0/0:0); NAD; NADH; PG(16:0/16:0); Phosphate; Pyrophosphate; Water

Reactions among these elements
1. Dihydroxyacetone phosphate + NADH => Glycerol 3-phosphate + NAD; catalyst: Glycerol-3-phosphate dehydrogenase [NAD(+)], cytoplasmic (GPD1)
2. Isotetradecanoyl-CoA + Glycerol 3-phosphate => Coenzyme A + LysoPA(i-14:0/0:0); catalyst: Glycerol-3-phosphate acyltransferase (GPAM)

References
PMID 16678169, PMID 21173190, PMID 22409430, PMID 16460752